Metabolic pathways - Campylobacter jejuni subsp. jejuni 81116 (part 2 of 5)
KEGG pathway cju01100
Organism: Campylobacter jejuni subsp. jejuni 81116 (Prokaryotes > Bacteria > Campylobacterota > Campylobacter)
Genes are placed on KEGG's reference pathway by orthology. The organism may not use every step.

UDP-MurNAc biosynthesis, Fru-6P => UDP-MurNAc (module M00995, complete in this genome)
3. alpha-D-Glucosamine 1-phosphate <=> N-Acetyl-alpha-D-glucosamine 1-phosphate. Acetyl-CoA + alpha-D-Glucosamine 1-phosphate <=> CoA + N-Acetyl-alpha-D-glucosamine 1-phosphate (R05332, EC 2.3.1.157). Catalysed by bifunctional UDP-N-acetylglucosamine pyrophosphorylase / glucosamine-1-phosphate N-acetyltransferase: glmU (C8J_0768).
4. N-Acetyl-alpha-D-glucosamine 1-phosphate <=> UDP-N-acetyl-alpha-D-glucosamine. UTP + N-Acetyl-alpha-D-glucosamine 1-phosphate <=> Diphosphate + UDP-N-acetyl-alpha-D-glucosamine (R00416, EC 2.7.7.23). Catalysed by bifunctional UDP-N-acetylglucosamine pyrophosphorylase / glucosamine-1-phosphate N-acetyltransferase: glmU.
5. UDP-N-acetyl-alpha-D-glucosamine <=> UDP-N-acetyl-3-(1-carboxyvinyl)-D-glucosamine. Phosphoenolpyruvate + UDP-N-acetyl-alpha-D-glucosamine <=> UDP-N-acetyl-3-(1-carboxyvinyl)-D-glucosamine + Orthophosphate (R00660, EC 2.5.1.7). Catalysed by UDP-N-acetylglucosamine 1-carboxyvinyltransferase: murA (C8J_0805).
6. UDP-N-acetyl-3-(1-carboxyvinyl)-D-glucosamine <=> UDP-N-acetylmuramate. UDP-N-acetylmuramate + NAD+ <=> UDP-N-acetyl-3-(1-carboxyvinyl)-D-glucosamine + NADH + H+ (R03191, EC 1.3.1.98). Catalysed by UDP-N-acetylmuramate dehydrogenase: murB (C8J_1577). Alternatively: UDP-N-acetylmuramate + NADP+ <=> UDP-N-acetyl-3-(1-carboxyvinyl)-D-glucosamine + NADPH + H+ (R03192, EC 1.3.1.98). Catalysed by UDP-N-acetylmuramate dehydrogenase: murB.

Tryptophan biosynthesis, chorismate => tryptophan (module M00023, complete in this genome)
1. Chorismate <=> Anthranilate. Chorismate + Ammonia <=> Anthranilate + Pyruvate + H2O (R00985, EC 4.1.3.27). Catalysed by anthranilate synthase component I: trpE (C8J_0322); anthranilate synthase/phosphoribosyltransferase: trpD (C8J_0323). Alternatively: Chorismate + L-Glutamine <=> Anthranilate + Pyruvate + L-Glutamate (R00986, EC 4.1.3.27). Catalysed by anthranilate synthase component I: trpE; anthranilate synthase/phosphoribosyltransferase: trpD.
2. Anthranilate <=> N-(5-Phospho-D-ribosyl)anthranilate. N-(5-Phospho-D-ribosyl)anthranilate + Diphosphate <=> Anthranilate + 5-Phospho-alpha-D-ribose 1-diphosphate (R01073, EC 2.4.2.18). Catalysed by anthranilate synthase/phosphoribosyltransferase: trpD.
3. N-(5-Phospho-D-ribosyl)anthranilate <=> 1-(2-Carboxyphenylamino)-1-deoxy-D-ribulose 5-phosphate (R03509, EC 5.3.1.24). Catalysed by phosphoribosylanthranilate isomerase: trpF (C8J_0324).
4. 1-(2-Carboxyphenylamino)-1-deoxy-D-ribulose 5-phosphate <=> Indoleglycerol phosphate. 1-(2-Carboxyphenylamino)-1-deoxy-D-ribulose 5-phosphate <=> Indoleglycerol phosphate + CO2 + H2O (R03508, EC 4.1.1.48). Catalysed by indole-3-glycerol phosphate synthase: trpC (C8J_0460).
5. Indoleglycerol phosphate <=> L-Tryptophan. L-Serine + Indoleglycerol phosphate <=> L-Tryptophan + D-Glyceraldehyde 3-phosphate + H2O (R02722, EC 4.2.1.20). Catalysed by tryptophan synthase alpha chain: trpA (C8J_0326); tryptophan synthase beta chain: trpB (C8J_0325).

Threonine biosynthesis, aspartate => homoserine => threonine (module M00018, complete in this genome)
1. L-Aspartate <=> 4-Phospho-L-aspartate. Reaction R00480 (C8J_0544), as in step 1 of module M00016.
2. 4-Phospho-L-aspartate <=> L-Aspartate 4-semialdehyde. Reaction R02291 (asd), as in step 2 of module M00016.
3. L-Aspartate 4-semialdehyde <=> L-Homoserine. L-Homoserine + NAD+ <=> L-Aspartate 4-semialdehyde + NADH + H+ (R01773, EC 1.1.1.3). Catalysed by homoserine dehydrogenase: hom (C8J_0146). Alternatively: L-Homoserine + NADP+ <=> L-Aspartate 4-semialdehyde + NADPH + H+ (R01775, EC 1.1.1.3). Catalysed by homoserine dehydrogenase: hom.
4. L-Homoserine <=> O-Phospho-L-homoserine. ATP + L-Homoserine <=> ADP + O-Phospho-L-homoserine (R01771, EC 2.7.1.39). Catalysed by homoserine kinase: thrB (C8J_0127).
5. O-Phospho-L-homoserine <=> L-Threonine. O-Phospho-L-homoserine + H2O <=> L-Threonine + Orthophosphate (R01466, EC 4.2.3.1). Catalysed by threonine synthase: thrC (C8J_0763).

CMP-Pse5Ac7Ac biosynthesis, UDP-GlcNAc => CMP-Pse5Ac7Ac (module M01007, complete in this genome)
1. UDP-N-acetyl-alpha-D-glucosamine <=> UDP-2-acetamido-2,6-dideoxy-beta-L-arabino-hexos-4-ulose. UDP-N-acetyl-alpha-D-glucosamine <=> UDP-2-acetamido-2,6-dideoxy-beta-L-arabino-hexos-4-ulose + H2O (R09697, EC 4.2.1.115). Catalysed by UDP-N-acetylglucosamine 4,6-dehydratase: C8J_1236.
2. UDP-2-acetamido-2,6-dideoxy-beta-L-arabino-hexos-4-ulose <=> UDP-4-amino-4,6-dideoxy-N-acetyl-beta-L-altrosamine. UDP-4-amino-4,6-dideoxy-N-acetyl-beta-L-altrosamine + 2-Oxoglutarate <=> UDP-2-acetamido-2,6-dideoxy-beta-L-arabino-hexos-4-ulose + L-Glutamate (R09825, EC 2.6.1.92). Catalysed by UDP-4-amino-4,6-dideoxy-L-N-acetyl-beta-L-altrosamine transaminase: C8J_1237.
3. UDP-4-amino-4,6-dideoxy-N-acetyl-beta-L-altrosamine <=> UDP-2,4-bis(acetamido)-2,4,6-trideoxy-beta-L-altropyranose. UDP-4-amino-4,6-dideoxy-N-acetyl-beta-L-altrosamine + Acetyl-CoA <=> UDP-2,4-bis(acetamido)-2,4,6-trideoxy-beta-L-altropyranose + CoA (R09842, EC 2.3.1.202). Catalysed by UDP-4-amino-4,6-dideoxy-N-acetyl-beta-L-altrosamine N-acetyltransferase: C8J_1246, C8J_1247.
4. UDP-2,4-bis(acetamido)-2,4,6-trideoxy-beta-L-altropyranose <=> 2,4-Bis(acetamido)-2,4,6-trideoxy-beta-L-altropyranose. UDP-2,4-bis(acetamido)-2,4,6-trideoxy-beta-L-altropyranose + H2O <=> 2,4-Bis(acetamido)-2,4,6-trideoxy-beta-L-altropyranose + UDP (R09834, EC 3.6.1.57). Catalysed by UDP-2,4-diacetamido-2,4,6-trideoxy-beta-L-altropyranose hydrolase: C8J_1245.
5. 2,4-Bis(acetamido)-2,4,6-trideoxy-beta-L-altropyranose <=> Pseudaminic acid. 2,4-Bis(acetamido)-2,4,6-trideoxy-beta-L-altropyranose + Phosphoenolpyruvate + H2O <=> Pseudaminic acid + Orthophosphate (R09841, EC 2.5.1.97). Catalysed by pseudaminic acid synthase: neuB (C8J_1251).
6. Pseudaminic acid <=> CMP-pseudaminic acid. Pseudaminic acid + CTP <=> CMP-pseudaminic acid + Diphosphate (R09843, EC 2.7.7.81). Catalysed by pseudaminic acid cytidylyltransferase: neuA2 (C8J_1244).

Guanine ribonucleotide biosynthesis, IMP => GDP,GTP (module M00050, complete in this genome)
1. IMP <=> Xanthosine 5'-phosphate. IMP + NAD+ + H2O <=> Xanthosine 5'-phosphate + NADH + H+ (R01130, EC 1.1.1.205). Catalysed by IMP dehydrogenase: guaB (C8J_0999).
2. Xanthosine 5'-phosphate <=> GMP. ATP + Xanthosine 5'-phosphate + Ammonia <=> AMP + Diphosphate + GMP (R01230, EC 6.3.5.2). Catalysed by GMP synthase (glutamine-hydrolysing): guaA (C8J_1191). Alternatively: ATP + Xanthosine 5'-phosphate + L-Glutamine + H2O <=> AMP + Diphosphate + GMP + L-Glutamate (R01231, EC 6.3.5.2). Catalysed by GMP synthase (glutamine-hydrolysing): guaA.
3. GMP <=> GDP. ATP + GMP <=> ADP + GDP (R00332, EC 2.7.4.8). Catalysed by guanylate kinase: gmk (C8J_1121).
4. GDP <=> GTP. ATP + GDP <=> ADP + GTP (R00330, EC 2.7.4.6). Catalysed by nucleoside-diphosphate kinase: ndk.

Pyrimidine ribonucleotide biosynthesis, UMP => UDP/UTP,CDP/CTP (module M00052, complete in this genome)
1. UMP <=> UDP. ATP + UMP <=> ADP + UDP (R00158, EC 2.7.4.22). Catalysed by uridylate kinase: pyrH (C8J_1218).
2. UDP <=> UTP. ATP + UDP <=> ADP + UTP (R00156, EC 2.7.4.6). Catalysed by nucleoside-diphosphate kinase: ndk.
3. UTP <=> CTP. ATP + UTP + Ammonia <=> ADP + Orthophosphate + CTP (R00571, EC 6.3.4.2). Catalysed by CTP synthase: pyrG (C8J_0026). Alternatively: ATP + UTP + L-Glutamine + H2O <=> ADP + Orthophosphate + CTP + L-Glutamate (R00573, EC 6.3.4.2). Catalysed by CTP synthase: pyrG.
4. CTP <=> CDP. ATP + CDP <=> ADP + CTP (R00570, EC 2.7.4.6). Catalysed by nucleoside-diphosphate kinase: ndk.

ADP-LDmanHep biosynthesis, sedoheptulose-7P => ADP-LDmanHep (module M00064, complete in this genome)
1. Sedoheptulose 7-phosphate <=> D-glycero-beta-D-manno-Heptose 7-phosphate (R05645, EC 5.3.1.28). Catalysed by D-sedoheptulose 7-phosphate isomerase: gmhA-1 (C8J_1095).
2. D-glycero-beta-D-manno-Heptose 7-phosphate <=> D-glycero-beta-D-manno-Heptose 1,7-bisphosphate. ATP + D-glycero-beta-D-manno-Heptose 7-phosphate <=> ADP + D-glycero-beta-D-manno-Heptose 1,7-bisphosphate (R05646, EC 2.7.1.167). Catalysed by D-beta-D-heptose 7-phosphate kinase / D-beta-D-heptose 1-phosphate adenosyltransferase: waaE (C8J_1096).
3. D-glycero-beta-D-manno-Heptose 1,7-bisphosphate <=> D-glycero-beta-D-manno-Heptose 1-phosphate. D-glycero-beta-D-manno-Heptose 1,7-bisphosphate + H2O <=> D-glycero-beta-D-manno-Heptose 1-phosphate + Orthophosphate (R05647, EC 3.1.3.82). Catalysed by D-glycero-D-manno-heptose 1,7-bisphosphate phosphatase: C8J_1098.
4. D-glycero-beta-D-manno-Heptose 1-phosphate <=> ADP-D-glycero-beta-D-manno-heptose. ATP + D-glycero-beta-D-manno-Heptose 1-phosphate <=> Diphosphate + ADP-D-glycero-beta-D-manno-heptose (R05644, EC 2.7.7.70). Catalysed by D-beta-D-heptose 7-phosphate kinase / D-beta-D-heptose 1-phosphate adenosyltransferase: waaE.
5. ADP-D-glycero-beta-D-manno-heptose <=> ADP-L-glycero-beta-D-manno-heptose (R05176, EC 5.1.3.20). Catalysed by ADP-L-glycero-D-manno-heptose 6-epimerase: waaD (C8J_1097).

Pentose phosphate pathway, non-oxidative phase, fructose-6P => ribose-5P (module M00007, complete in this genome)
1. D-Fructose 6-phosphate + D-Glyceraldehyde 3-phosphate <=> D-Erythrose 4-phosphate + D-Xylulose 5-phosphate (R01067, EC 2.2.1.1). Catalysed by transketolase: tkt (C8J_1547).
2. D-Erythrose 4-phosphate + D-Fructose 6-phosphate <=> Sedoheptulose 7-phosphate + D-Glyceraldehyde 3-phosphate. Sedoheptulose 7-phosphate + D-Glyceraldehyde 3-phosphate <=> D-Erythrose 4-phosphate + D-Fructose 6-phosphate (R08575, EC 2.2.1.2). Catalysed by transaldolase: tal (C8J_0257).
3. Sedoheptulose 7-phosphate + D-Glyceraldehyde 3-phosphate <=> D-Ribose 5-phosphate + D-Xylulose 5-phosphate (R01641, EC 2.2.1.1). Catalysed by transketolase: tkt.
4. D-Xylulose 5-phosphate <=> D-Ribulose 5-phosphate. D-Ribulose 5-phosphate <=> D-Xylulose 5-phosphate (R01529, EC 5.1.3.1). Catalysed by ribulose-phosphate 3-epimerase: rpe (C8J_0424).
5. D-Ribulose 5-phosphate <=> D-Ribose 5-phosphate. D-Ribose 5-phosphate <=> D-Ribulose 5-phosphate (R01056, EC 5.3.1.6). Catalysed by ribose 5-phosphate isomerase B: rpiB (C8J_0862).

Coenzyme A biosynthesis, pantothenate => CoA (module M00120, complete in this genome)
1. Pantothenate <=> D-4'-Phosphopantothenate. ATP + Pantothenate <=> ADP + D-4'-Phosphopantothenate (R03018, EC 2.7.1.33). Catalysed by type III pantothenate kinase: C8J_0369.
2. D-4'-Phosphopantothenate <=> (R)-4'-Phosphopantothenoyl-L-cysteine. CTP + D-4'-Phosphopantothenate + L-Cysteine <=> CMP + Diphosphate + (R)-4'-Phosphopantothenoyl-L-cysteine (R04231, EC 6.3.2.5). Catalysed by phosphopantothenoylcysteine decarboxylase / phosphopantothenate---cysteine ligase: dfp (C8J_0769).
3. (R)-4'-Phosphopantothenoyl-L-cysteine <=> Pantetheine 4'-phosphate. (R)-4'-Phosphopantothenoyl-L-cysteine <=> Pantetheine 4'-phosphate + CO2 (R03269, EC 4.1.1.36). Catalysed by phosphopantothenoylcysteine decarboxylase / phosphopantothenate---cysteine ligase: dfp.
4. Pantetheine 4'-phosphate <=> Dephospho-CoA. ATP + Pantetheine 4'-phosphate <=> Diphosphate + Dephospho-CoA (R03035, EC 2.7.7.3). Catalysed by pantetheine-phosphate adenylyltransferase: kdtB (C8J_0718).
5. Dephospho-CoA <=> CoA. ATP + Dephospho-CoA <=> ADP + CoA (R00130, EC 2.7.1.24). Catalysed by dephospho-CoA kinase: C8J_1429.

Biotin biosynthesis, pimeloyl-ACP/CoA => biotin (module M00123, complete in this genome)
1. Pimeloyl-[acyl-carrier protein] <=> 8-Amino-7-oxononanoate. Pimeloyl-[acyl-carrier protein] + L-Alanine <=> 8-Amino-7-oxononanoate + Acyl-carrier protein + CO2 (R10124, EC 2.3.1.47). Catalysed by 8-amino-7-oxononanoate synthase: bioF (C8J_0283).
2. New starting compound: Pimeloyl-CoA <=> 8-Amino-7-oxononanoate. Pimeloyl-CoA + L-Alanine <=> 8-Amino-7-oxononanoate + CoA + CO2 (R03210, EC 2.3.1.47). Catalysed by 8-amino-7-oxononanoate synthase: bioF.
3. 8-Amino-7-oxononanoate <=> 7,8-Diaminononanoate. S-Adenosyl-L-methionine + 8-Amino-7-oxononanoate <=> S-Adenosyl-4-methylthio-2-oxobutanoate + 7,8-Diaminononanoate (R03231, EC 2.6.1.62). Catalysed by adenosylmethionine---8-amino-7-oxononanoate aminotransferase: bioA (C8J_0284).
4. 7,8-Diaminononanoate <=> Dethiobiotin. ATP + 7,8-Diaminononanoate + CO2 <=> ADP + Orthophosphate + Dethiobiotin (R03182, EC 6.3.3.3). Catalysed by dethiobiotin synthetase: bioD (C8J_0285).
5. Dethiobiotin <=> Biotin. Dethiobiotin + Sulfur donor + 2 S-Adenosyl-L-methionine + 2 e- + 2 H+ <=> Biotin + 2 L-Methionine + 2 5'-Deoxyadenosine (R01078, EC 2.8.1.6). Catalysed by biotin synthase: bioB (C8J_1582).

Molybdenum cofactor biosynthesis, GTP => molybdenum cofactor (module M00880, complete in this genome)
1. GTP <=> (8S)-3',8-Cyclo-7,8-dihydroguanosine 5'-triphosphate. GTP + S-Adenosyl-L-methionine + Reduced acceptor <=> (8S)-3',8-Cyclo-7,8-dihydroguanosine 5'-triphosphate + 5'-Deoxyadenosine + L-Methionine + Acceptor (R09394, EC 4.1.99.22). Catalysed by GTP 3',8-cyclase: moaA (C8J_0158).
2. (8S)-3',8-Cyclo-7,8-dihydroguanosine 5'-triphosphate <=> Precursor Z. (8S)-3',8-Cyclo-7,8-dihydroguanosine 5'-triphosphate + H2O <=> Precursor Z + Diphosphate (R11372, EC 4.6.1.17). Catalysed by cyclic pyranopterin monophosphate synthase: moaC (C8J_0229).
3. Precursor Z <=> Molybdopterin. Precursor Z + 2 Thiocarboxy-[sulfur-carrier protein] <=> Molybdopterin + 2 Sulfur-carrier protein (R09395, EC 2.8.1.12). Catalysed by molybdopterin synthase catalytic subunit: C8J_1421.
4. Molybdopterin <=> Adenylated molybdopterin. ATP + Molybdopterin <=> Diphosphate + Adenylated molybdopterin (R09726, EC 2.7.7.75). Catalysed by molybdopterin adenylyltransferase: mog (C8J_0692).
5. Adenylated molybdopterin <=> Molybdoenzyme molybdenum cofactor. Adenylated molybdopterin + Molybdate <=> Molybdoenzyme molybdenum cofactor + AMP + H2O (R09735, EC 2.10.1.1). Catalysed by molybdopterin molybdotransferase: C8J_0804, moeA2 (C8J_1422).

Menaquinone biosynthesis, modified futalosine pathway (module M00931, complete in this genome)
1. Chorismate <=> 3-[(1-Carboxyvinyl)oxy]benzoate. Chorismate <=> 3-[(1-Carboxyvinyl)oxy]benzoate + H2O (R10666, EC 4.2.1.151). Catalysed by chorismate dehydratase: C8J_1228.
2. 3-[(1-Carboxyvinyl)oxy]benzoate <=> 6-Amino-6-deoxyfutalosine. S-Adenosyl-L-methionine + 3-[(1-Carboxyvinyl)oxy]benzoate + H2O <=> 6-Amino-6-deoxyfutalosine + L-Methionine + HCO3- (R10667, EC 2.5.1.120). Catalysed by aminodeoxyfutalosine synthase: C8J_1287.
3. 6-Amino-6-deoxyfutalosine <=> Dehypoxanthine futalosine. 6-Amino-6-deoxyfutalosine + H2O <=> Dehypoxanthine futalosine + Adenine (R10668, EC 3.2.2.30). Catalysed by adenosylhomocysteine/aminodeoxyfutalosine nucleosidase: pfs (C8J_0110).
4. Dehypoxanthine futalosine <=> Cyclic dehypoxanthine futalosine. Dehypoxanthine futalosine + S-Adenosyl-L-methionine <=> Cyclic dehypoxanthine futalosine + 5'-Deoxyadenosine + L-Methionine (R08588, EC 1.21.98.1). Catalysed by cyclic dehypoxanthinyl futalosine synthase: C8J_0435.
5. Cyclic dehypoxanthine futalosine <=> 1,4-Dihydroxy-6-naphthoate. Cyclic dehypoxanthine futalosine <=> 1,4-Dihydroxy-6-naphthoate + Glycerone (R08589, EC 4.1.99.29). Catalysed by 5,8-dihydroxy-2-naphthoate synthase: C8J_1575.

Adenine ribonucleotide biosynthesis, IMP => ADP,ATP (module M00049, complete in this genome)
1. IMP <=> N6-(1,2-Dicarboxyethyl)-AMP. GTP + IMP + L-Aspartate <=> GDP + Orthophosphate + N6-(1,2-Dicarboxyethyl)-AMP (R01135, EC 6.3.4.4). Catalysed by adenylosuccinate synthase: purA (C8J_1403).
2. N6-(1,2-Dicarboxyethyl)-AMP <=> AMP. N6-(1,2-Dicarboxyethyl)-AMP <=> Fumarate + AMP (R01083, EC 4.3.2.2). Catalysed by adenylosuccinate lyase: purB (C8J_0022).
3. AMP <=> ADP. ATP + AMP <=> 2 ADP (R00127, EC 2.7.4.3). Catalysed by adenylate kinase: adk (C8J_0598).
4. ADP <=> ATP. ATP + NDP <=> ADP + Nucleoside triphosphate (R00331, EC 2.7.4.6). Catalysed by nucleoside-diphosphate kinase: ndk.

CMP-KDO biosynthesis, ribulose-5P => CMP-KDO (module M00063, complete in this genome)
1. D-Ribulose 5-phosphate <=> D-Arabinose 5-phosphate. D-Arabinose 5-phosphate <=> D-Ribulose 5-phosphate (R01530, EC 5.3.1.13). Catalysed by arabinose-5-phosphate isomerase: kpsF (C8J_1350).
2. D-Arabinose 5-phosphate <=> 3-Deoxy-D-manno-octulosonate 8-phosphate. 3-Deoxy-D-manno-octulosonate 8-phosphate + Orthophosphate <=> Phosphoenolpyruvate + D-Arabinose 5-phosphate + H2O (R03254, EC 2.5.1.55). Catalysed by 2-dehydro-3-deoxyphosphooctonate aldolase (KDO 8-P synthase): kdsA (C8J_0359).
3. 3-Deoxy-D-manno-octulosonate 8-phosphate <=> 3-Deoxy-D-manno-octulosonate. 3-Deoxy-D-manno-octulosonate 8-phosphate + H2O <=> 3-Deoxy-D-manno-octulosonate + Orthophosphate (R03350, EC 3.1.3.45). Catalysed by 3-deoxy-D-manno-octulosonate 8-phosphate phosphatase (KDO 8-P phosphatase): C8J_0606.
4. 3-Deoxy-D-manno-octulosonate <=> CMP-3-deoxy-D-manno-octulosonate. CTP + 3-Deoxy-D-manno-octulosonate <=> Diphosphate + CMP-3-deoxy-D-manno-octulosonate (R03351, EC 2.7.7.38). Catalysed by 3-deoxy-manno-octulosonate cytidylyltransferase (CMP-KDO synthetase): kdsB (C8J_0764).

Leucine biosynthesis, 2-oxoisovalerate => 2-oxoisocaproate (module M00432, complete in this genome)
1. 3-Methyl-2-oxobutanoic acid + Acetyl-CoA <=> alpha-Isopropylmalate. alpha-Isopropylmalate + CoA <=> Acetyl-CoA + 3-Methyl-2-oxobutanoic acid + H2O (R01213, EC 2.3.3.13). Catalysed by 2-isopropylmalate synthase: C8J_0505, leuA (C8J_1625).
2. alpha-Isopropylmalate => (2R,3S)-3-Isopropylmalate. alpha-Isopropylmalate <=> 2-Isopropylmaleate + H2O (R03968, EC 4.2.1.33). Catalysed by 3-isopropylmalate/(R)-2-methylmalate dehydratase large subunit: leuC (C8J_1623); 3-isopropylmalate/(R)-2-methylmalate dehydratase small subunit: leuD (C8J_1622). Then: (2R,3S)-3-Isopropylmalate <=> 2-Isopropylmaleate + H2O (R04001, EC 4.2.1.33). Catalysed by 3-isopropylmalate/(R)-2-methylmalate dehydratase large subunit: leuC; 3-isopropylmalate/(R)-2-methylmalate dehydratase small subunit: leuD.
3. (2R,3S)-3-Isopropylmalate <=> 4-Methyl-2-oxopentanoate. (2R,3S)-3-Isopropylmalate + NAD+ <=> (2S)-2-Isopropyl-3-oxosuccinate + NADH + H+ (R04426, EC 1.1.1.85). Catalysed by 3-isopropylmalate dehydrogenase: leuB (C8J_1624). Then: 4-Methyl-2-oxopentanoate + CO2 <=> (2S)-2-Isopropyl-3-oxosuccinate (R01652). Non-enzymatic.

Fatty acid biosynthesis, initiation (module M00082, complete in this genome)
1. Acetyl-CoA <=> Malonyl-CoA. ATP + Acetyl-CoA + HCO3- <=> ADP + Orthophosphate + Malonyl-CoA (R00742, EC 6.4.1.2). Catalysed by acetyl-CoA carboxylase, biotin carboxylase subunit: accC-2 (C8J_1233); acetyl-CoA carboxylase carboxyl transferase subunit alpha: accA (C8J_0418); acetyl-CoA carboxylase carboxyl transferase subunit beta: accD (C8J_0120); acetyl-CoA carboxylase biotin carboxyl carrier protein: accB (C8J_1234).
2. Malonyl-CoA <=> Malonyl-[acyl-carrier protein]. Malonyl-CoA + Acyl-carrier protein <=> CoA + Malonyl-[acyl-carrier protein] (R01626, EC 2.3.1.39). Catalysed by [acyl-carrier-protein] S-malonyltransferase: fabD (C8J_0109).
3. From the substrate of step 1: Acetyl-CoA <=> Acetyl-[acyl-carrier protein]. Reaction R01624. No gene is listed for this step.
4. Acetyl-[acyl-carrier protein] + Malonyl-[acyl-carrier protein] <=> Acetoacetyl-[acp]. Reaction R04355 (fabF), as in step 1 of module M00083.
Alternative to steps 3-4: Acetyl-CoA + Malonyl-[acyl-carrier protein] <=> Acetoacetyl-[acp]. Acetyl-CoA + Malonyl-[acyl-carrier protein] <=> Acetoacetyl-[acp] + CoA + CO2 (R10707, EC 2.3.1.180). Catalysed by 3-oxoacyl-[acyl-carrier-protein] synthase III: fabH (C8J_0305).

Serine biosynthesis, glycerate-3P => serine (module M00020, complete in this genome)
1. 3-Phospho-D-glycerate <=> 3-Phosphonooxypyruvate. 3-Phospho-D-glycerate + NAD+ <=> 3-Phosphonooxypyruvate + NADH + H+ (R01513, EC 1.1.1.95). Catalysed by D-3-phosphoglycerate dehydrogenase / 2-oxoglutarate reductase: serA (C8J_0828).
2. 3-Phosphonooxypyruvate <=> O-Phospho-L-serine. O-Phospho-L-serine + 2-Oxoglutarate <=> 3-Phosphonooxypyruvate + L-Glutamate (R04173, EC 2.6.1.52). Catalysed by phosphoserine aminotransferase: serC (C8J_0303).
3. O-Phospho-L-serine <=> L-Serine. O-Phospho-L-serine + H2O <=> L-Serine + Orthophosphate (R00582, EC 3.1.3.3). Catalysed by phosphoserine phosphatase: serB (C8J_0258).

Proline biosynthesis, glutamate => proline (module M00015, complete in this genome)
1. L-Glutamate <=> L-Glutamyl 5-phosphate. ATP + L-Glutamate <=> ADP + L-Glutamyl 5-phosphate (R00239, EC 2.7.2.11). Catalysed by glutamate 5-kinase: proB (C8J_0090).
2. L-Glutamyl 5-phosphate <=> L-Glutamate 5-semialdehyde. L-Glutamate 5-semialdehyde + Orthophosphate + NADP+ <=> L-Glutamyl 5-phosphate + NADPH + H+ (R03313, EC 1.2.1.41). Catalysed by glutamate-5-semialdehyde dehydrogenase: proA (C8J_0519).
3. L-Glutamate 5-semialdehyde <=> (S)-1-Pyrroline-5-carboxylate. L-Glutamate 5-semialdehyde <=> (S)-1-Pyrroline-5-carboxylate + H2O (R03314). Non-enzymatic.
4. (S)-1-Pyrroline-5-carboxylate <=> L-Proline. L-Proline + NADP+ <=> (S)-1-Pyrroline-5-carboxylate + NADPH + H+ (R01251, EC 1.5.1.2). Catalysed by pyrroline-5-carboxylate reductase: proC (C8J_1017).

Dissimilatory nitrate reduction, nitrate => ammonia (module M00530, complete in this genome)
1. Nitrate <=> Nitrite. Nitrite + Acceptor + H2O <=> Nitrate + Reduced acceptor (R00798, EC 1.7.99.-). Catalysed by nitrate reductase (cytochrome): napA (C8J_0731); nitrate reductase (cytochrome), electron transfer subunit: napB (C8J_0734). Alternatively: 2 Ferrocytochrome + Nitrate <=> 2 Ferricytochrome + Nitrite + H2O (R03071, EC 1.9.6.1). Catalysed by nitrate reductase (cytochrome): napA.
2. Nitrite <=> Ammonia. Ammonia + 2 H2O + 6 Ferricytochrome c <=> Nitrite + 6 Ferrocytochrome c + 6 H+ (R05712, EC 1.7.2.2). Catalysed by nitrite reductase (cytochrome c-552): nrfA (C8J_1275); cytochrome c nitrite reductase small subunit: C8J_1276.

Phosphatidylethanolamine (PE) biosynthesis, PA => PS => PE (module M00093, complete in this genome)
1. Phosphatidate <=> CDP-diacylglycerol. CTP + Phosphatidate <=> Diphosphate + CDP-diacylglycerol (R01799, EC 2.7.7.41). Catalysed by phosphatidate cytidylyltransferase: cdsA (C8J_1263).
2. CDP-diacylglycerol <=> Phosphatidylserine. CDP-diacylglycerol + L-Serine <=> CMP + Phosphatidylserine (R01800, EC 2.7.8.8). Catalysed by CDP-diacylglycerol---serine O-phosphatidyltransferase: pssA (C8J_1055).
3. Phosphatidylserine <=> Phosphatidylethanolamine. Phosphatidylserine <=> Phosphatidylethanolamine + CO2 (R02055, EC 4.1.1.65). Catalysed by phosphatidylserine decarboxylase: psd (C8J_0794), C8J_1056.

Arginine biosynthesis, ornithine => arginine (module M00844, complete in this genome)
1. Carbamoyl phosphate + L-Ornithine <=> L-Citrulline. Carbamoyl phosphate + L-Ornithine <=> Orthophosphate + L-Citrulline (R01398, EC 2.1.3.3). Catalysed by ornithine carbamoyltransferase: argF (C8J_0931).
2. L-Citrulline + L-Aspartate <=> N-(L-Arginino)succinate. ATP + L-Citrulline + L-Aspartate <=> AMP + Diphosphate + N-(L-Arginino)succinate (R01954, EC 6.3.4.5). Catalysed by argininosuccinate synthase: argG (C8J_0621).
3. N-(L-Arginino)succinate <=> L-Arginine + Fumarate. N-(L-Arginino)succinate <=> Fumarate + L-Arginine (R01086, EC 4.3.2.1). Catalysed by argininosuccinate lyase: argH (C8J_0868).

UDP-BacNAc4NAc biosynthesis, UDP-GlcNAc => UDP-BacNAc4NAc (module M01010, complete in this genome)
1. UDP-N-acetyl-alpha-D-glucosamine <=> UDP-2-acetamido-4-dehydro-2,6-dideoxyglucose. UDP-N-acetyl-alpha-D-glucosamine <=> UDP-2-acetamido-4-dehydro-2,6-dideoxyglucose + H2O (R10266, EC 4.2.1.135). Catalysed by UDP-N-acetylglucosamine 4,6-dehydratase: wlaL (C8J_1061).
2. UDP-2-acetamido-4-dehydro-2,6-dideoxyglucose <=> UDP-2-acetamido-4-amino-2,4,6-trideoxy-alpha-D-glucose. UDP-2-acetamido-4-amino-2,4,6-trideoxy-alpha-D-glucose + 2-Oxoglutarate <=> UDP-2-acetamido-4-dehydro-2,6-dideoxyglucose + L-Glutamate (R04529, EC 2.6.1.34). Catalysed by UDP-N-acetylbacillosamine transaminase: wlaK (C8J_1062).
3. UDP-2-acetamido-4-amino-2,4,6-trideoxy-alpha-D-glucose <=> UDP-N,N'-diacetylbacillosamine. UDP-2-acetamido-4-amino-2,4,6-trideoxy-alpha-D-glucose + Acetyl-CoA <=> UDP-N,N'-diacetylbacillosamine + CoA (R10099, EC 2.3.1.203). Catalysed by UDP-N-acetylbacillosamine N-acetyltransferase: pglD (C8J_1063).

Cysteine biosynthesis, serine => cysteine (module M00021, complete in this genome)
1. L-Serine <=> O-Acetyl-L-serine. L-Serine + Acetyl-CoA <=> O-Acetyl-L-serine + CoA (R00586, EC 2.3.1.30). Catalysed by serine O-acetyltransferase: cysE (C8J_0714).
2. O-Acetyl-L-serine + Hydrogen sulfide <=> L-Cysteine. O-Acetyl-L-serine + Hydrogen sulfide <=> L-Cysteine + Acetate (R00897, EC 2.5.1.47). Catalysed by cysteine synthase: cysM (C8J_0848).

Phosphate acetyltransferase-acetate kinase pathway, acetyl-CoA => acetate (module M00579, complete in this genome)
1. Acetyl-CoA <=> Acetyl phosphate. Acetyl-CoA + Orthophosphate <=> CoA + Acetyl phosphate (R00230, EC 2.3.1.8). Catalysed by phosphate acetyltransferase: pta (C8J_0656).
2. Acetyl phosphate <=> Acetate. ATP + Acetate <=> ADP + Acetyl phosphate (R00315, EC 2.7.2.1). Catalysed by acetate kinase: ackA (C8J_0657).

Proline degradation, proline => glutamate (module M00970, complete in this genome)
1. L-Proline <=> (S)-1-Pyrroline-5-carboxylate. L-Proline + Quinone <=> (S)-1-Pyrroline-5-carboxylate + Hydroquinone (R01253, EC 1.5.5.2). Catalysed by RHH-type transcriptional regulator, proline utilization regulon repressor / proline dehydrogenase / delta 1-pyrroline-5-carboxylate dehydrogenase: C8J_1406.
2. (S)-1-Pyrroline-5-carboxylate <=> L-Glutamate 5-semialdehyde. L-Glutamate 5-semialdehyde <=> (S)-1-Pyrroline-5-carboxylate + H2O (R03314). Non-enzymatic.
3. L-Glutamate 5-semialdehyde <=> L-Glutamate. L-Glutamate 5-semialdehyde + NADP+ + H2O <=> L-Glutamate + NADPH + H+ (R13148, EC 1.2.1.88). Catalysed by RHH-type transcriptional regulator, proline utilization regulon repressor / proline dehydrogenase / delta 1-pyrroline-5-carboxylate dehydrogenase: C8J_1406.

UDP-Galf biosynthesis, UDP-Glc => UDP-Galf (module M01004, complete in this genome)
1. UDP-glucose <=> UDP-alpha-D-galactose (R00291, EC 5.1.3.2). Catalysed by UDP-glucose 4-epimerase: galE (C8J_1071), C8J_1344.
2. UDP-alpha-D-galactose <=> UDP-alpha-D-galactofuranose (R00505, EC 5.4.99.9). Catalysed by UDP-galactopyranose mutase: C8J_1343.

Citrate cycle (TCA cycle, Krebs cycle) (module M00009, partly present)
1. Acetyl-CoA + Oxaloacetate <=> Citrate. Reaction R00351 (gltA), as in step 1 of module M00010.
2. Citrate <=> Isocitrate. Reaction R01325 (acnB), as in step 2 of module M00010. Then: Reaction R01900 (acnB), as in step 2 of module M00010. Alternatively: Reaction R01324 (acnB), as in step 2 of module M00010.
3. Isocitrate <=> 2-Oxoglutarate. Reaction R01899 (icd), as in step 3 of module M00010. Then: Reaction R00268 (icd), as in step 3 of module M00010. Alternatively: Reaction R00267 (icd), as in step 3 of module M00010.
4. 2-Oxoglutarate + Enzyme N6-(lipoyl)lysine => [Dihydrolipoyllysine-residue succinyltransferase] S-succinyldihydrolipoyllysine. Reaction R00621 then R03316 or R01700. No gene is listed for this step.
5. [Dihydrolipoyllysine-residue succinyltransferase] S-succinyldihydrolipoyllysine => Succinyl-CoA + Enzyme N6-(dihydrolipoyl)lysine. Reaction R02570. No gene is listed for this step.
6. Enzyme N6-(dihydrolipoyl)lysine <=> Enzyme N6-(lipoyl)lysine. Reaction R07618. No gene is listed for this step.
Alternative to steps 4-5: 2-Oxoglutarate <=> Succinyl-CoA. 2 Reduced ferredoxin + Succinyl-CoA + CO2 + 2 H+ <=> 2 Oxidized ferredoxin + 2-Oxoglutarate + CoA (R01197, EC 1.2.7.11, 1.2.7.3). Catalysed by 2-oxoglutarate/2-oxoacid ferredoxin oxidoreductase subunit alpha: oorA (C8J_0497); 2-oxoglutarate/2-oxoacid ferredoxin oxidoreductase subunit beta: oorB (C8J_0498); 2-oxoglutarate ferredoxin oxidoreductase subunit delta: oorD (C8J_0496); 2-oxoglutarate ferredoxin oxidoreductase subunit gamma: oorC (C8J_0499).
7. Succinyl-CoA <=> Succinate. ATP + Succinate + CoA <=> ADP + Orthophosphate + Succinyl-CoA (R00405, EC 6.2.1.5). Catalysed by succinyl-CoA synthetase alpha subunit: sucD (C8J_0495); succinyl-CoA synthetase beta subunit: sucC (C8J_0494).
8. Succinate <=> Fumarate. Quinone + Succinate <=> Hydroquinone + Fumarate (R02164, EC 1.3.5.1). Catalysed by succinate dehydrogenase flavoprotein subunit: frdA (C8J_0384); succinate dehydrogenase iron-sulfur subunit: sdhB (C8J_0413); succinate dehydrogenase cytochrome b subunit: sdhC (C8J_0414); succinate dehydrogenase iron-sulfur subunit: frdB (C8J_0385); succinate dehydrogenase subunit C: frdC (C8J_0383).
9. Fumarate <=> (S)-Malate. (S)-Malate <=> Fumarate + H2O (R01082, EC 4.2.1.2). Catalysed by fumarate hydratase, class II: fumC (C8J_1282).
10. (S)-Malate <=> Oxaloacetate. (S)-Malate + NAD+ <=> Oxaloacetate + NADH + H+ (R00342, EC 1.1.1.37). Catalysed by malate dehydrogenase: mdh (C8J_0493). Alternatively: (S)-Malate + Quinone <=> Oxaloacetate + Hydroquinone (R00361, EC 1.1.5.4). Catalysed by malate dehydrogenase (quinone): C8J_0368.

Reductive citrate cycle (Arnon-Buchanan cycle) (module M00173, partly present)
1. Acetyl-CoA <=> Pyruvate. 2 Reduced ferredoxin + Acetyl-CoA + CO2 + 2 H+ <=> 2 Oxidized ferredoxin + Pyruvate + CoA (R01196, EC 1.2.7.1, 1.2.7.11). Catalysed by 2-oxoglutarate/2-oxoacid ferredoxin oxidoreductase subunit alpha: oorA; 2-oxoglutarate/2-oxoacid ferredoxin oxidoreductase subunit beta: oorB; pyruvate-ferredoxin/flavodoxin oxidoreductase: C8J_1381. Alternatively: Pyruvate + CoA + Oxidized flavodoxin <=> Acetyl-CoA + CO2 + Reduced flavodoxin (R10866, EC 1.2.8.1). Catalysed by pyruvate-ferredoxin/flavodoxin oxidoreductase: C8J_1381.
2. Pyruvate <=> Phosphoenolpyruvate. Reaction R00199 or R00206. No gene is listed for this step.
3. Phosphoenolpyruvate <=> Oxaloacetate. Reaction R00345. No gene is listed for this step.
Alternative to steps 2-3: Pyruvate <=> Oxaloacetate. ATP + Pyruvate + HCO3- <=> ADP + Orthophosphate + Oxaloacetate (R00344, EC 6.4.1.1). Catalysed by pyruvate carboxylase subunit A: pycA (C8J_0974); pyruvate carboxylase subunit B: C8J_0870.
4. Oxaloacetate <=> (S)-Malate. Reaction R00342 (mdh), as in step 10 of module M00009.
5. (S)-Malate <=> Fumarate. Reaction R01082 (fumC), as in step 9 of module M00009.
6. Fumarate <=> Succinate. Reaction R02164 (frdA, sdhB, sdhC, frdB, frdC), as in step 8 of module M00009.
7. Succinate <=> Succinyl-CoA. Reaction R00405 (sucD, sucC), as in step 7 of module M00009.
8. Succinyl-CoA <=> 2-Oxoglutarate. Reaction R01197 (oorA, oorB, oorD, oorC), as in the alternative to steps 4-5 of module M00009.
9. 2-Oxoglutarate <=> Isocitrate. Reaction R00267 (icd), as in step 3 of module M00010.
10. Isocitrate <=> cis-Aconitate. Reaction R01900 (acnB), as in step 2 of module M00010.
11. cis-Aconitate <=> Citrate. Reaction R01325 (acnB), as in step 2 of module M00010.
12. Citrate <=> (3S)-Citryl-CoA. Reaction R01322. No gene is listed for this step.
13. (3S)-Citryl-CoA <=> Oxaloacetate + Acetyl-CoA. Reaction R00354. No gene is listed for this step.

De novo purine biosynthesis, PRPP + glutamine => IMP (module M00048, partly present)
1. 5-Phospho-alpha-D-ribose 1-diphosphate + L-Glutamine <=> 5-Phosphoribosylamine. 5-Phosphoribosylamine + Diphosphate + L-Glutamate <=> L-Glutamine + 5-Phospho-alpha-D-ribose 1-diphosphate + H2O (R01072, EC 2.4.2.14). Catalysed by amidophosphoribosyltransferase: purF (C8J_0185).
2. 5-Phosphoribosylamine <=> 5'-Phosphoribosylglycinamide. ATP + 5-Phosphoribosylamine + Glycine <=> ADP + Orthophosphate + 5'-Phosphoribosylglycinamide (R04144, EC 6.3.4.13). Catalysed by phosphoribosylamine---glycine ligase: purD (C8J_1194).
